One subsystem of Enterococcus_faeciumNCTC7171_GCF_900447735.1_genome.RAST.mdl (ModelSEED/MicrobiomeNotebooks), a genome-scale metabolic model of an organism or community that the file does not name: 5 reactions.
The model file names no subsystems; reactions are grouped by the subsystem or pathway that their identifiers have in BiGG, VMH, KEGG or MetaCyc, so a group may be only a fragment of its pathway.

- H+ + 2-isopropyl-3-oxosuccinate → CO2 + 4MOP in the cytosol_0. 2-Oxo-4-methyl-3-carboxypentanoate decarboxylation, no gene assigned.
- Acetyl-CoA + H2O + 3-Methyl-2-oxobutanoate → 2-Isopropylmalate + H+ + CoA in the cytosol_0. acetyl-CoA:3-methyl-2-oxobutanoate C-acetyltransferase (thioester-hydrolysing, carboxymethyl-forming) (EC 2.3.3.13, 4.1.3.12), no gene assigned.
- H+ + 2-Oxobutyrate + Pyruvate → 2-Aceto-2-hydroxybutanoate + CO2 in the cytosol_0. pyruvate:2-oxobutanoate acetaldehydetransferase (decarboxylating) (EC 2.2.1.6), no gene assigned.
- 2,3-Dihydroxy-3-methylvalerate → 3MOP + H2O in the cytosol_0. (R)-2,3-Dihydroxy-3-methylpentanoate hydro-lyase (EC 4.2.1.9), no gene assigned.
- 3MOP + NH3 + H+ + NADH → L-Isoleucine + H2O + NAD in the cytosol_0. L-Isoleucine:NAD+ oxidoreductase(deaminating) (EC 1.4.1.9), no gene assigned.

Subsystem: Valine, leucine and isoleucine biosynthesis